Cellulomonas_SEED_model (itsamit/GCM), a genome-scale metabolic model of an organism or community that the file does not name: subsystems with one or two reactions
The model file names no subsystems; reactions are grouped by the subsystem or pathway that their identifiers have in BiGG, VMH, KEGG or MetaCyc, so a group may be only a fragment of its pathway.

Biosynthesis of siderophore group nonribosomal peptides
- H2O + Isochorismate → Pyruvate + 2,3-Dihydroxy-2,3-dihydrobenzoate in the cytosol_0. Isochorismate pyruvate-hydrolase (EC 3.3.2.1), encoded by fig|6666666.1000126.peg.808.

Limonene and pinene degradation
- H2O + NAD + trans-2-Methyl-5-isopropylhexa-2,5-dienal ⇌ NADH + 2 H+ + trans-2-Methyl-5-isopropylhexa-2,5-dienoic acid in the cytosol_0. trans-2-Methyl-5-isopropylhexa-2,5-dienal dehydrogenase (EC 1.2.1.-), encoded by fig|6666666.1000126.peg.2361.
- H2O + NAD + cis-2-Methyl-5-isopropylhexa-2,5-dienal ⇌ NADH + 2 H+ + cis-2-Methyl-5-isopropylhexa-2,5-dienoic acid in the cytosol_0. cis-2-Methyl-5-isopropylhexa-2,5-dienal dehydrogenase (EC 1.2.1.-), encoded by fig|6666666.1000126.peg.2361.

S-adenosyl-L-methionine cycle I
- S-Ribosylhomocysteine → Homocysteine + 4-5-dihydroxy-2-3-pentanedione in the cytosol_0. S ribosylhomocysteine lyase (EC 4.4.1.21), encoded by fig|6666666.1000126.peg.405.

superpathway of purines degradation in plants
- H2O + H+ + Guanosine ⇌ NH3 + Xanthosine in the cytosol_0. Guanosine aminohydrolase (EC 3.5.4.15), encoded by fig|6666666.1000126.peg.864.

homospermidine biosynthesis
- Putrescine + Spermidine ⇌ 1,3-Propanediamine + Homospermidine in the cytosol_0. Spermidine putrescine 4 aminobutyltransferase propane 1 3 diamine forming (EC 2.5.1.44, 2.5.1.45), encoded by fig|6666666.1000126.peg.1580.

(aminomethyl)phosphonate degradation
- H2O + PPi → 2 Phosphate + H+ in the cytosol_0. diphosphate phosphohydrolase (EC 3.6.1.1), encoded by fig|6666666.1000126.peg.3272.

Selenocompound metabolism
- ATP + Selenate ⇌ PPi + H+ + Adenylylselenate in the cytosol_0. ATP selenate adenylyltransferase (EC 2.7.7.4), encoded by fig|6666666.1000126.peg.1659.

kievitone detoxification
- Kievitone hydrate ⇌ H2O + Kievitone in the cytosol_0. Kievitone-hydrate hydro-lyase (EC 4.2.1.95), encoded by fig|6666666.1000126.peg.1177.

Tropane, piperidine and pyridine alkaloid biosynthesis
- 2 Putrescine ⇌ NH3 + Homospermidine in the cytosol_0. Putrescine:putrescine 4-aminobutyltransferase (ammonia-forming) (EC 2.5.1.44), encoded by fig|6666666.1000126.peg.1580.

Phosphonate and phosphinate metabolism
- CTP + Ciliatine ⇌ PPi + H+ + CMPciliatine in the cytosol_0. CTP:ethanolamine-phosphate cytidylyltransferase (EC 2.7.7.14), encoded by fig|6666666.1000126.peg.1513.

Nitrogen metabolism
- 3 NADH + 5 H+ + Nitrite → 2 H2O + 3 NAD + NH3 in the cytosol_0. ammonium-hydroxide:NADP+ oxidoreductase (EC 1.6.6.-, 1.7.1.15, 1.7.1.4), encoded by (fig|6666666.1000126.peg.1695 or fig|6666666.1000126.peg.2274) and unknown gene and fig|6666666.1000126.peg.1694.
- 3 NADPH + 5 H+ + Nitrite → 2 H2O + 3 NADP + NH3 in the cytosol_0. Nitrite reductase NADPH (EC 1.7.1.4), encoded by fig|6666666.1000126.peg.1695 or fig|6666666.1000126.peg.2274 or fig|6666666.1000126.peg.1694.

pyruvate fermentation to opines
- H2O + NAD + beta-Alanopine ⇌ NADH + Pyruvate + H+ + beta-Alanine in the cytosol_0. N D 1 carboxyethyl beta alanine NAD plus oxidoreductase beta alanine forming (EC 1.5.1.26), encoded by fig|6666666.1000126.peg.614 or fig|6666666.1000126.peg.2536.

Carbon fixation pathways in prokaryotes
- (3S)-Citryl-CoA ⇌ Acetyl-CoA + Oxaloacetate + H+ in the cytosol_0. 3S citryl CoA oxaloacetate lyase acetyl CoA forming (EC 4.1.3.34), encoded by fig|6666666.1000126.peg.1092.
- Fumarate + FADH2 → FAD + Succinate + H+ in the cytosol_0. Succinate:(acceptor) oxidoreductase (EC 1.3.99.1), encoded by fig|6666666.1000126.peg.95 or fig|6666666.1000126.peg.94 or ((fig|6666666.1000126.peg.93 or fig|6666666.1000126.peg.2294) and unknown gene and fig|6666666.1000126.peg.92).

Steroid degradation
- O2 + Cholesterol ⇌ H2O2 + Cholestenone in the cytosol_0. Cholesterol:oxygen oxidoreductase (EC 1.1.3.6), encoded by fig|6666666.1000126.peg.3254.

Steroid biosynthesis
- S-Adenosyl-L-methionine + Cycloartenol ⇌ S-Adenosyl-homocysteine + H+ + 24-Methylenecycloartanol in the cytosol_0. rxn07312 (EC 2.1.1.41), encoded by fig|6666666.1000126.peg.613.
- S-Adenosyl-L-methionine + Zymosterol ⇌ S-Adenosyl-homocysteine + H+ + Fecosterol in the cytosol_0. S-Adenosyl-L-methionine:zymosterol C-methyltransferase (EC 2.1.1.41), encoded by fig|6666666.1000126.peg.613.

fructan biosynthesis
- 2 Sucrose ⇌ D-Glucose + 1F-beta-D-Fructosylsucrose in the cytosol_0. sucrose sucrose 1 beta D fructosyltransferase (EC 2.4.1.99), encoded by fig|6666666.1000126.peg.436.

glycerol degradation I
- Glycerol [cytosol_0] ⇌ Glycerol [extracellular_0]. glycerol transport in/out via diffusion reversible, encoded by fig|6666666.1000126.peg.3047 or fig|6666666.1000126.peg.3195.

citrate lyase activation
- ATP + Dephospho-CoA ⇌ Adenine + 2'-(5''-triphosphoribosyl)-3'-dephospho-CoA in the cytosol_0. ATP 3 dephospho CoA 5 triphosphoribosyltransferase (EC 2.4.2.52, 2.7.8.25), encoded by fig|6666666.1000126.peg.2433.

Clavulanic acid biosynthesis
- L-Arginine + Glyceraldehyde3-phosphate ⇌ Phosphate + H+ + L-N2-(2-Carboxyethyl)arginine in the cytosol_0. rxn03762 (EC 2.5.1.66), encoded by fig|6666666.1000126.peg.1583.

1,3-propanediol biosynthesis (engineered)
- D-Glucose [extracellular_0] + H+ [extracellular_0] ⇌ D-Glucose [cytosol_0] + H+ [cytosol_0]. D-glucose transport in via proton symport, encoded by fig|6666666.1000126.peg.2118.

Ether lipid metabolism
- CMP + 2 H+ + Plasmenylethanolamine ⇌ CDPethanolamine + 1-Alkenyl-2-acylglycerol in the cytosol_0. rxn07261 (EC 2.7.8.1), encoded by fig|6666666.1000126.peg.684.
- CDPethanolamine + 1-Alkyl-2-acylglycerol ⇌ CMP + 2 H+ + 1-Alkyl-2-acylglycerophosphoethanolamine in the cytosol_0. CDPethanolamine 1 alkyl 2 acylglycerol ethanolaminephosphotransferase (EC 2.7.8.1), encoded by fig|6666666.1000126.peg.684.

Cyanoamino acid metabolism
- Formamide ⇌ H2O + HCN in the cytosol_0. formamide hydro lyase cyanide forming (EC 2.7.1.59, 4.2.1.66, 5.1.3.8), encoded by fig|6666666.1000126.peg.2278.
- (Z)-Phenylacetaldehyde oxime ⇌ H2O + Benzyl cyanide in the cytosol_0. (Z)-phenylacetaldehyde-oxime hydro-lyase (EC 4.99.1.7), encoded by fig|6666666.1000126.peg.1881.

Lipoic acid metabolism
- ATP + Lipoate ⇌ PPi + Lipoyl-AMP in the cytosol_0. ATP:lipoate adenylyltransferase (EC 2.7.7.63), encoded by fig|6666666.1000126.peg.279.

succinoglycan biosynthesis
- UDP-galactose + Undecaprenylphosphate ⇌ UMP + alpha-D-Galactosyl-diphosphoundecaprenol in the cytosol_0. UDP galactose:undecaprenyl-phosphate galactose phosphotransferase (EC 2.7.8.6), encoded by fig|6666666.1000126.peg.3403 or fig|6666666.1000126.peg.3552.

Indole alkaloid biosynthesis
- S-Adenosyl-L-methionine + 16-Methoxy-2,3-dihydro-3-hydroxytabersonine ⇌ S-Adenosyl-homocysteine + H+ + Deacetoxyvindoline in the cytosol_0. S Adenosyl L methionine 16 methoxy 2 3 dihydro 3 hydroxytabersonine N methyltransferase (EC 2.1.1.99), encoded by fig|6666666.1000126.peg.1308.

D-Arginine and D-ornithine metabolism
- Ornithine ⇌ D-Ornithine in the cytosol_0. ornithine racemase (EC 5.1.1.10, 5.1.1.12, 5.1.1.9), encoded by fig|6666666.1000126.peg.1165.
- L-Arginine ⇌ D-Arginine in the cytosol_0. arginine racemase (EC 5.1.1.9), encoded by fig|6666666.1000126.peg.1165.

superoxide radicals degradation
- 2 H+ + 2 O2- → O2 + H2O2 in the cytosol_0. Superoxide:superoxide oxidoreductase (EC 1.15.1.1), encoded by fig|6666666.1000126.peg.1228.

superpathway of chorismate metabolism
- H2O + GTP → Formate + H+ + 7,8-Dihydroneopterin in the cytosol_0. GTP 7,8-8,9-dihydrolase (EC 3.5.4.16), encoded by fig|6666666.1000126.peg.3278.
- Farnesylfarnesylgeraniol + 1-4-Dihydroxy-2-naphthoate → 2-Demethylmenaquinol + PPi + CO2 in the cytosol_0. 1,4-dihydroxy-2-naphthoate octaprenyltransferase (EC 2.5.1.74), encoded by unknown gene.

TCA cycle VII (acetate-producers)
- L-Malate + Ubiquinone-8 → Oxaloacetate + Ubiquinol-8 in the cytosol_0. FAD dependent malate dehydrogenase (EC 1.1.5.4, 1.1.99.16), encoded by fig|6666666.1000126.peg.980.

Polycyclic aromatic hydrocarbon degradation
- H2O + NAD + 1-Hydroxy-2-naphthaldehyde ⇌ NADH + 2 H+ + 1-Hydroxy-2-naphthoate in the cytosol_0. rxn03921 (EC 1.2.1.-), encoded by fig|6666666.1000126.peg.2361.
- H2O + NAD + o-Formylbenzoic acid ⇌ NADH + 2 H+ + Phthalate in the cytosol_0. 2 formylbenzoate NAD plus oxidoreductase (EC 1.2.1.78), encoded by fig|6666666.1000126.peg.2361.

Butanoate metabolism
- ACTN ⇌ (S)-Acetoin in the cytosol_0. Acetoin racemase (EC 5.1.2.4), encoded by fig|6666666.1000126.peg.919.
- ATP + CoA + Acetoacetate → PPi + AMP + H+ + Acetoacetyl-CoA in the cytosol_0. Acetoacetate:CoA ligase (AMP-forming) (EC 6.2.1.16), encoded by (fig|6666666.1000126.peg.517 or fig|6666666.1000126.peg.1216 or fig|6666666.1000126.peg.2695) and unknown gene.

sophoraflavanone G biosynthesis
- DMAPP + Leachianone G ⇌ PPi + H+ + Sophoraflavanone G in the cytosol_0. dimethylallyl-diphosphate:leachianone-G 2''-dimethylallyltransferase (EC 2.5.1.71), encoded by fig|6666666.1000126.peg.644.
- DMAPP + Naringenin ⇌ PPi + H+ + Flavaprenin in the cytosol_0. dimethylallyl-diphosphate:naringenin 8-dimethylallyltransferase (EC 2.5.1.70), encoded by fig|6666666.1000126.peg.2047.

glycerol degradation V
- Phosphoenolpyruvate + Glycerone ⇌ Pyruvate + Glycerone-phosphate in the cytosol_0. Phosphoenolpyruvate:glycerone phosphotransferase (EC 2.7.1.121), encoded by fig|6666666.1000126.peg.547 or fig|6666666.1000126.peg.547 or fig|6666666.1000126.peg.546 or fig|6666666.1000126.peg.547 or fig|6666666.1000126.peg.545.

heterolactic fermentation
- NAD + 6-Phospho-D-gluconate ⇌ NADH + CO2 + D-Ribulose5-phosphate in the cytosol_0. rxn11040 (EC 1.1.1.343, 1.1.1.44), encoded by fig|6666666.1000126.peg.1159 or fig|6666666.1000126.peg.2829.

superpathway of phospholipid biosynthesis II (plants)
- CTP + N-Methylethanolamine phosphate ⇌ PPi + CDP-N-methylethanolamine in the cytosol_0. CTP:N-methylethanolamine-phosphate cytidylyltransferase (EC 2.7.7.57), encoded by fig|6666666.1000126.peg.3316.

ATP biosynthesis
- ADP [cytosol_0] + Phosphate [cytosol_0] + 4 H+ [extracellular_0] ⇌ H2O [cytosol_0] + ATP [cytosol_0] + 3 H+ [cytosol_0]. F1 ATPase (EC 3.6.3.14, 7.1.2.2), encoded by unknown gene and fig|6666666.1000126.peg.186 and unknown gene and fig|6666666.1000126.peg.184 and fig|6666666.1000126.peg.185 and fig|6666666.1000126.peg.183 and fig|6666666.1000126.peg.182 and fig|6666666.1000126.peg.178 and unknown gene.

adenosylcobalamin biosynthesis II (aerobic)
- S-Adenosyl-L-methionine + UroporphyrinogenIII ⇌ S-Adenosyl-homocysteine + H+ + Precorrin 1 in the cytosol_0. S-adenosyl-L-methionine:uroporphyrinogen-III C-methyltransferase (EC 2.1.1.107), encoded by fig|6666666.1000126.peg.1155 or fig|6666666.1000126.peg.1693.
- S-Adenosyl-L-methionine + Precorrin 1 ⇌ S-Adenosyl-homocysteine + Precorrin in the cytosol_0. S-adenosyl-L-methionine:precorrin-1 C-methyltransferase (EC 2.1.1.107), encoded by fig|6666666.1000126.peg.1155 or fig|6666666.1000126.peg.1693.

D-Alanine metabolism
- L-Alanine ⇌ D-Alanine in the cytosol_0. alanine racemase (EC 5.1.1.1), encoded by fig|6666666.1000126.peg.1881.
- 2 D-Alanine + ATP → Phosphate + Ala-Ala + ADP + H+ in the cytosol_0. D-AlanineD-Alanine ligase (ADP-forming) (EC 6.3.2.4), encoded by unknown gene.

Caprolactam degradation
- H2O + O2 + Cyclohexanamine ⇌ NH3 + H2O2 + Cyclohexanone in the cytosol_0. Cyclohexylamine:oxygen oxidoreductase (deaminating) (EC 1.4.3.12), encoded by fig|6666666.1000126.peg.3290.

aerobic respiration I (cytochrome c)
- NADH + H+ + Ubiquinone-8 → NAD + Ubiquinol-8 in the cytosol_0. dihydronicotinamide adenine dinucleotide coenzyme Q reductase (EC 1.6.5.2, 1.6.5.3, 1.6.5.9), encoded by fig|6666666.1000126.peg.3597 or fig|6666666.1000126.peg.4.
- Succinate + Ubiquinone-8 ⇌ Fumarate + Ubiquinol-8 in the cytosol_0. fumarate reductase complex ie FRD involved in anaerobic respiration repressed in aerobic respiration (EC 1.3.5.1, 1.3.99.1), encoded by fig|6666666.1000126.peg.93 or fig|6666666.1000126.peg.2294 or (unknown gene and fig|6666666.1000126.peg.94 and unknown gene and fig|6666666.1000126.peg.95 and unknown genes or (fig|6666666.1000126.peg.92 and (fig|6666666.1000126.peg.2294 or fig|6666666.1000126.peg.93)).

4-hydroxyphenylacetate degradation
- H+ + 5-Carboxy-2-oxohept-3-enedioate ⇌ CO2 + 2-Oxohept-3-enedioate in the cytosol_0. 5-Oxopent-3-ene-1,2,5-tricarboxylate carboxy-lyase (EC 4.1.1.68), encoded by fig|6666666.1000126.peg.319.

dibenzothiophene desulfurization
- H2O + 2'-Hydroxybiphenyl-2-sulfinate ⇌ Sulfite + 2-Biphenylol in the cytosol_0. 2'-hydroxybiphenyl-2-sulfinate sulfohydrolase (EC 3.13.1.3), encoded by fig|6666666.1000126.peg.264.

lactose degradation II
- H2O + 3-Ketolactose ⇌ beta-D-Glucose + 3-Keto-beta-D-galactose in the cytosol_0. 3-Ketolactose galactohydrolase (EC 3.2.1.23), encoded by fig|6666666.1000126.peg.215 or fig|6666666.1000126.peg.2147 or fig|6666666.1000126.peg.199.

Toluene degradation
- NAD + (Hydroxymethylphenyl)succinyl-CoA ⇌ NADH + H+ + Benzoylsuccinyl-CoA in the cytosol_0. (3S)-3-Hydroxyacyl-CoA:NAD+ oxidoreductase (EC 1.1.1.35), encoded by fig|6666666.1000126.peg.1165.
- H2O + p-Hydroxybenzaldehyde + NADP → 2 H+ + 4-Hydroxybenzoate + NADPH in the cytosol_0. 4-Hydroxybenzaldehyde:NADP+ oxidoreductase (EC 1.2.1.7), encoded by unknown gene.

ophiobolin F biosynthesis
- Isopentenyldiphosphate + Geranylgeranyl → PPi + H+ + pendp in the cytosol_0. geranylgeranyl diphosphate isopentenyl diphosphate transtransferase (EC 2.5.1.81), encoded by fig|6666666.1000126.peg.2020.

Sulfur metabolism
- 3-phosphoadenylylsulfate + trdrd → Adenosine + H+ + Sulfite + trdox in the cytosol_0. adenosine 3 5 bisphosphate sulfite oxidized thioredoxin oxidoreductase 3 phosphoadenosine 5 phosphosulfate forming (EC 1.8.4.8), encoded by fig|6666666.1000126.peg.1152 and unknown gene.

Biosynthesis of ansamycins
- ribose-5-phosphate + Aminofructose 6-phosphate ⇌ Sedoheptulose7-phosphate + Iminoerythrose 4-phosphate in the cytosol_0. sedoheptulose 7 phosphate D glyceraldehyde 3 phosphate glycolaldehydetransferase (EC 2.2.1.1), encoded by fig|6666666.1000126.peg.319.

Metabolism of xenobiotics by cytochrome P450
- NADH + H+ + Chloral hydrate ⇌ H2O + NAD + Trichloroethanol in the cytosol_0. Trichloroethanol:NAD+ oxidoreductase (EC 1.1.1.1), encoded by fig|6666666.1000126.peg.149.

Zeatin biosynthesis
- ATP + DMAPP ⇌ PPi + H+ + Isopentenyl-ATP in the cytosol_0. 2-Isopentenyl-diphosphate:ATP delta2-isopentenyltransferase (EC 2.5.1.-, 2.5.1.112), encoded by fig|6666666.1000126.peg.3283.
- ADP + DMAPP ⇌ PPi + H+ + Isopentenyl-ADP in the cytosol_0. 2-Isopentenyl-diphosphate:ADP delta2-isopentenyltransferase (EC 2.5.1.-, 2.5.1.112), encoded by fig|6666666.1000126.peg.3283.

long-chain fatty acid activation
- ATP + CoA + ocdca → PPi + AMP + H+ + strcoa in the cytosol_0. acyl coenzyme A ligase (EC 6.2.1.3), encoded by fig|6666666.1000126.peg.2695 or fig|6666666.1000126.peg.1216 or fig|6666666.1000126.peg.517.
- ATP + CoA + Myristic → PPi + AMP + H+ + Myristoyl-CoA in the cytosol_0. acyl coenzyme A ligase (EC 6.2.1.3), encoded by fig|6666666.1000126.peg.517 or fig|6666666.1000126.peg.1216 or fig|6666666.1000126.peg.2695.

L-lysine biosynthesis V
- NADPH + H+ + N2-Acetyl-L-aminoadipyl-delta-phosphate → NADP + Phosphate + N2-Acetyl-L-aminoadipate semialdehyde in the cytosol_0. rxn04658 (EC 1.2.1.-), encoded by fig|6666666.1000126.peg.2361.

Sesquiterpenoid and triterpenoid biosynthesis
- Farnesyldiphosphate ⇌ PPi + H+ + alpha-Farnesene in the cytosol_0. 2E 6E farnesyl diphosphate lyase 3E 6E alpha farnesene forming (EC 4.2.3.46), encoded by fig|6666666.1000126.peg.892.

Atrazine degradation
- H2O + Biuret ⇌ NH3 + Allophanate in the cytosol_0. biuret amidohydrolase (EC 3.5.1.84), encoded by fig|6666666.1000126.peg.1332 or fig|6666666.1000126.peg.1891.

superpathway of cytosolic glycolysis (plants), pyruvate dehydrogenase and TCA cycle
- NAD + CoA + 2-Oxoglutarate ⇌ NADH + CO2 + Succinyl-CoA in the cytosol_0. 2 Oxoglutarate dehydrogenase complex (EC 1.2.1.M9, 1.2.4.2, 1.8.1.4), encoded by fig|6666666.1000126.peg.319 or fig|6666666.1000126.peg.319 or fig|6666666.1000126.peg.376.

Drug metabolism - other enzymes
- PRPP + 5-FU ⇌ PPi + 5-Fluorouridine monophosphate in the cytosol_0. 5 fluorouridine monophosphate diphosphate phospho alpha D ribosyl transferase (EC 2.4.2.10), encoded by fig|6666666.1000126.peg.2192.
- H2O + H+ + 5'-Deoxy-5-fluorocytidine ⇌ NH3 + Doxifluridine in the cytosol_0. 5'-deoxy-5-fluorocytidine aminohydrolase (EC 3.5.4.5), encoded by fig|6666666.1000126.peg.2705 or fig|6666666.1000126.peg.1801.

Aminobenzoate degradation
- H2O + 4-Nitrophenyl phosphate → Phosphate + PNP in the cytosol_0. 4-Nitrophenyl phosphate phosphohydrolase (EC 3.1.3.1, 3.1.3.2, 3.1.3.41), encoded by fig|6666666.1000126.peg.3003 or fig|6666666.1000126.peg.2424.

sedoheptulose bisphosphate bypass
- ATP + Sedoheptulose7-phosphate ⇌ ADP + H+ + Sedoheptulose in the cytosol_0. ATP:Sedoheptulose 7-phosphate 1-phosphotransferase (EC 2.7.1.11), encoded by fig|6666666.1000126.peg.1037.

Glycosphingolipid biosynthesis - ganglio series
- H2O + GM1 ⇌ Galactose + GM2 in the cytosol_0. D Galactosyl N acetyl D galactosaminyl N acetylneuraminyl D galactosyl D glucosylceramide galactohydrolase (EC 3.2.1.23), encoded by fig|6666666.1000126.peg.199 or fig|6666666.1000126.peg.215 or fig|6666666.1000126.peg.2147.

Benzoate degradation
- H2O + 3-oxoadipate-enol-lactone → H+ + 3-Oxoadipate in the cytosol_0. 4-Carboxymethylbut-3-en-4-olide enol-lactonohydrolase (EC 3.1.1.24), encoded by fig|6666666.1000126.peg.2633.

pentose phosphate pathway (oxidative branch) I
- NADP + D-glucose-6-phosphate ⇌ NADPH + H+ + 6-phospho-D-glucono-1-5-lactone in the cytosol_0. D glucose 6 phosphate NADP plus 1 oxidoreductase (EC 1.1.1.363, 1.1.1.49), encoded by fig|6666666.1000126.peg.1008.

sorbitol biosynthesis II
- D-Glucose + D-Fructose ⇌ Gluconolactone + Sorbitol in the cytosol_0. D-Glucose:D-fructose oxidoreductase (EC 1.1.99.28), encoded by fig|6666666.1000126.peg.2283.

2'-deoxymugineic acid phytosiderophore biosynthesis
- 3 S-Adenosyl-L-methionine ⇌ 4 H+ + 3 5-Methylthioadenosine + Nicotianamine in the cytosol_0. S adenosyl L methionine S adenosyl L methionine 3 amino 3 carboxypropyltransferase (EC 2.5.1.43), encoded by fig|6666666.1000126.peg.488.

L-lysine biosynthesis I
- L-Aspartate4-semialdehyde + Pyruvate → H+ + 2 H2O + Dihydrodipicolinate in the cytosol_0. L Aspartate 4 semialdehyde hydro lyase adding pyruvate and cyclizing (EC 4.2.1.52), encoded by unknown gene.

superpathway of (Kdo)2-lipid A biosynthesis
- D-Ribulose5-phosphate → D-Arabinose5-phosphate in the cytosol_0. D arabinose 5 phosphate aldose ketose isomerase (EC 5.3.1.13), encoded by unknown gene.

Lipid A-core biosynthesis (E. coli K-12)
- kdo2-lipid + 3 H+ + ADP-L-glycero-D-manno-heptose → heptosyl-kdo2-lipidA + ADP in the cytosol_0. heptosyltransferase I (LPS core synthesis) (EC 2.4.-.-), encoded by unknown gene.
- heptosyl-kdo2-lipidA + ADP-L-glycero-D-manno-heptose → heptosyl-heptosyl-kdo2-lipidA + ADP in the cytosol_0. heptosyltransferase II (LPS core synthesis) (EC 2.-.-.-), encoded by unknown gene.

superpathway of branched chain amino acid biosynthesis
- H+ + 2-Aceto-2-hydroxybutanoate + NADPH → 2,3-Dihydroxy-3-methylvalerate + NADP in the cytosol_0. ketol-acid reductoisomerase (2-Acetolactate) (EC 1.1.1.86), encoded by unknown gene.